A KEGG organism pathway
Organism: Streptococcus suis BM407 (serotype 2) (Prokaryotes > Bacteria > Bacilli > Streptococcus)
The steps and any description are KEGG's general ones. This genome's genes are matched to them by orthology.
Only part of this genome's gene assignments is listed here.

Reactions:
- (Indol-3-yl)acetamide => Indole-3-acetate. (Indol-3-yl)acetamide + H2O <=> Indole-3-acetate + Ammonia (R03096, EC 3.5.1.4). Catalysed by amidase: SSUBM407_0274.
- 2-Oxoadipate => Glutaryl-CoA. 2-Oxoadipate + CoA + NAD+ <=> Glutaryl-CoA + CO2 + NADH + H+ (R01933, EC 1.2.1.-). Catalysed by dihydrolipoyl dehydrogenase: acoL (SSUBM407_1707).
- Acetoacetyl-CoA => Acetyl-CoA. 2 Acetyl-CoA <=> CoA + Acetoacetyl-CoA (R00238, EC 2.3.1.9). Catalysed by acetyl-CoA C-acetyltransferase: atoB (SSUBM407_1528).

This pathway is Tryptophan metabolism - Streptococcus suis BM407 (serotype 2).
KEGG pathway ssb00380
Class: Metabolism > Amino acid metabolism
